One subsystem of AGORA2 Bacteroides vulgatus ERR1204045, a genome-scale metabolic model of Bacteroides vulgatus ERR1204045, version 2.01: 103 reactions and 14 genes.

1. 1-tetradecanoyl-sn-glycerol 3-phosphate O-acyltransferase (n-C12:0), EC 2.3.1.51
   1-acyl-sn-glycerol 3-phosphate(2-) + Dodecanoyl-ACP (n-C12:0ACP) -> acyl carrier protein + 1,2-didodecanoyl-sn-glycerol 3-phosphate  (cytosol)
   Genes: ERR1204045.contigs.RAST.CDS.4433

2. 2-methylbutanoyl-CoA[acyl-carrier-protein] transferase, EC 2.3.1.180
   2-methylbutanoyl-CoA(4-) + acyl carrier protein <-> 2-methylbutanoyl-ACP,2-methylbutyryl-ACP + CoA  (cytosol)
   Genes: ERR1204045.contigs.RAST.CDS.3653

3. 14-methyl-hexa-decanoyl-ACP[acyl-carrier-protein] transferase, EC 2.3.1.180
   14-methyl-hexa-decanoyl-ACP + CoA <-> acyl carrier protein + fa12coa,Anteiso-C17:0 CoA Anteisoheptadecanoyl-CoA  (cytosol)
   Genes: ERR1204045.contigs.RAST.CDS.3653

4. 12-methyl-tetra-decanoyl-ACP[acyl-carrier-protein] transferase, EC 2.3.1.180
   12-methyl-tetra-decanoyl-ACP + CoA <-> acyl carrier protein + fa4coa,Anteiso-C15:0 CoA Anteisopentadecanoyl-CoA  (cytosol)
   Genes: ERR1204045.contigs.RAST.CDS.3653

5. 2-methylpropionyl-CoA[acyl-carrier-protein] transferase, EC 2.3.1.180
   acyl carrier protein + isobutyryl-CoA(4-) <-> 2-methylpropionyl-ACP,isobutyryl-ACP + CoA  (cytosol)
   Genes: ERR1204045.contigs.RAST.CDS.3653

6. 14-methyl-pentadecanoyl-ACP[acyl-carrier-protein] transferase, EC 2.3.1.180
   14-methyl-pentadecanoyl-ACP + CoA <-> acyl carrier protein + fa6coa,Iso-C16:0 CoA Isohexadecanoyl-CoA  (cytosol)
   Genes: ERR1204045.contigs.RAST.CDS.3653

7. 15-methyl-hexa-decanoyl-ACP[acyl-carrier-protein] transferase, EC 2.3.1.180
   15-methyl-hexa-decanoyl-ACP + CoA <-> acyl carrier protein + fa11coa, Iso-C17:0 CoA Isoheptadecanoyl-CoA  (cytosol)
   Genes: ERR1204045.contigs.RAST.CDS.3653

8. 13-methyl-tetra-decanoyl-ACP[acyl-carrier-protein] transferase, EC 2.3.1.180
   13-methyl-tetra-decanoyl-ACP + CoA <-> acyl carrier protein + fa3coa,Iso-C15:0 CoA Isopentadecanoyl-CoA  (cytosol)
   Genes: ERR1204045.contigs.RAST.CDS.3653

9. 12-methyl-tridecanoyl-ACP[acyl-carrier-protein] transferase, EC 2.3.1.180
   12-methyl-tridecanoyl-ACP + CoA <-> acyl carrier protein + fa1coa,Iso-C14:0 CoA Isotetradecanoyl-CoA  (cytosol)
   Genes: ERR1204045.contigs.RAST.CDS.3653

10. 3-methylbutanoyl-CoA[acyl-carrier-protein] transferase, EC 2.3.1.180
   acyl carrier protein + Isovaleryl-CoA <-> 3-methylbutanoyl-ACP,isovaleryl-ACP + CoA  (cytosol)
   Genes: ERR1204045.contigs.RAST.CDS.3653

11. hexadecanoyl-ACP[acyl-carrier-protein] transferase, EC 2.3.1.180
   CoA + Palmitoyl-ACP (n-C16:0ACP) <-> acyl carrier protein + Palmitoyl-CoA (n-C16:0CoA)  (cytosol)
   Genes: ERR1204045.contigs.RAST.CDS.3653

12. stearyl-ACP[acyl-carrier-protein] transferase, EC 2.3.1.180
   CoA + Octadecanoyl-ACP (n-C18:0ACP) <-> acyl carrier protein + Stearoyl-CoA (n-C18:0CoA)  (cytosol)
   Genes: ERR1204045.contigs.RAST.CDS.3653

13. tetradecanoyl-ACP[acyl-carrier-protein] transferase, EC 2.3.1.180
   CoA + Myristoyl-ACP (n-C14:0ACP) <-> acyl carrier protein + Tetradecanoyl-CoA (n-C14:0CoA)  (cytosol)
   Genes: ERR1204045.contigs.RAST.CDS.3653

14. myristoyl-1-acylglycerol-3-phosphate O-acyltransferase, EC 2.3.1.51
   1-tetradecanoyl-sn-glycerol 3-phosphate + Tetradecanoyl-CoA (n-C14:0CoA) -> CoA + 1,2-ditetradecanoyl-sn-glycerol 3-phosphate  (cytosol)
   Genes: ERR1204045.contigs.RAST.CDS.4433

15. CDP-diacylglycerol synthetase (n-C14:0), EC 2.7.7.41
   CTP + H+ + 1,2-ditetradecanoyl-sn-glycerol 3-phosphate -> CDP-1,2-ditetradecanoylglycerol + Diphosphate  (cytosol)
   Genes: ERR1204045.contigs.RAST.CDS.1131

16. Phosphatidylserine syntase (n-C14:0), EC 2.7.8.8
   CDP-1,2-ditetradecanoylglycerol + L-serine -> CMP + H+ + phosphatidylserine (ditetradecanoyl, n-C14:0)  (cytosol)
   Genes: ERR1204045.contigs.RAST.CDS.1095

17. Phosphatidylserine decarboxylase (n-C14:0), EC 4.1.1.65
   H+ + phosphatidylserine (ditetradecanoyl, n-C14:0) -> CO2 + phosphatidylethanolamine (ditetradecanoyl, n-C14:0)  (cytosol)
   Genes: ERR1204045.contigs.RAST.CDS.1096

18. stearoyl-1-acylglycerol-3-phosphate O-acyltransferase, EC 2.3.1.51
   1-octadecanoyl-sn-glycerol 3-phosphate + Stearoyl-CoA (n-C18:0CoA) -> CoA + 1,2-dioctadecanoyl-sn-glycerol 3-phosphate  (cytosol)
   Genes: ERR1204045.contigs.RAST.CDS.4433

19. CDP-diacylglycerol synthetase (n-C18:0), EC 2.7.7.41
   CTP + H+ + 1,2-dioctadecanoyl-sn-glycerol 3-phosphate -> CDP-1,2-dioctadecanoylglycerol + Diphosphate  (cytosol)
   Genes: ERR1204045.contigs.RAST.CDS.1131

20. Phosphatidylglycerol synthase (n-C18:0), EC 2.7.8.5
   CDP-1,2-dioctadecanoylglycerol + Glycerol 3-phosphate -> CMP + H+ + Phosphatidylglycerophosphate (dioctadecanoyl, n-C18:0)  (cytosol)

21. phosphatidylglycerol phosphate phosphatase (n-C18:0), EC 3.1.3.27
   H2O + Phosphatidylglycerophosphate (dioctadecanoyl, n-C18:0) -> Phosphatidylglycerol (dioctadecanoyl, n-C18:0) + phosphate  (cytosol)

22. stearoyl-cardiolipin synthase, EC 2.7.8.-
   2 Phosphatidylglycerol (dioctadecanoyl, n-C18:0) <-> cardiolipin (tetraoctadecanoyl, n-C18:0) + Glycerol  (cytosol)
   Genes: ERR1204045.contigs.RAST.CDS.1114 or ERR1204045.contigs.RAST.CDS.4177

23. myristoyl-cardiolipin synthase, EC 2.7.8.-
   2 Phosphatidylglycerol (ditetradecanoyl, n-C14:0) <-> cardiolipin (tetratetradecanoyl, n-C14:0) + Glycerol  (cytosol)
   Genes: ERR1204045.contigs.RAST.CDS.1114 or ERR1204045.contigs.RAST.CDS.4177

24. palmitoyl-cardiolipin synthase, EC 2.7.8.-
   2 Phosphatidylglycerol (dihexadecanoyl, n-C16:0) <-> cardiolipin (tetrahexadecanoyl, n-C16:0) + Glycerol  (cytosol)
   Genes: ERR1204045.contigs.RAST.CDS.1114 or ERR1204045.contigs.RAST.CDS.4177

25. anteisopentadecanoyl-cardiolipin synthase, EC 2.7.8.-
   2 Phosphatidylglycerol (12-methyl-tetradecanoyl, anteiso-C15) <-> cardiolipin (12-methyl-tetradecanoyl, anteiso-C15) + Glycerol  (cytosol)
   Genes: ERR1204045.contigs.RAST.CDS.1114 or ERR1204045.contigs.RAST.CDS.4177

26. anteisoheptadecanoyl-cardiolipin synthase, EC 2.7.8.-
   2 Phosphatidylglycerol (14-methyl-hexadecanoyl, anteiso-C17) <-> cardiolipin (14-methyl-hexadecanoyl, anteiso-C17) + Glycerol  (cytosol)
   Genes: ERR1204045.contigs.RAST.CDS.1114 or ERR1204045.contigs.RAST.CDS.4177

27. isotetradecanoyl-cardiolipin synthase, EC 2.7.8.-
   2 Phosphatidylglycerol (12-methyltridecanoyl, iso-C14) <-> cardiolipin (12-methyl-tridecanoyl, iso-C14) + Glycerol  (cytosol)
   Genes: ERR1204045.contigs.RAST.CDS.4177 or ERR1204045.contigs.RAST.CDS.1114

28. isopentadecanoyl-cardiolipin synthase, EC 2.7.8.-
   2 Phosphatidylglycerol (13-methyltetradecanoyl, iso-C15) <-> cardiolipin (13-methyl-tetradecanoyl, iso-C15) + Glycerol  (cytosol)
   Genes: ERR1204045.contigs.RAST.CDS.4177 or ERR1204045.contigs.RAST.CDS.1114

29. isohexadecanoyl-cardiolipin synthase, EC 2.7.8.-
   2 Phosphatidylglycerol (14-methylpentadecanoyl, iso-C16) <-> cardiolipin (14-methyl-pentadecanoyl, iso-C16) + Glycerol  (cytosol)
   Genes: ERR1204045.contigs.RAST.CDS.4177 or ERR1204045.contigs.RAST.CDS.1114

30. isoheptadecanoyl-cardiolipin synthase, EC 2.7.8.-
   2 Phosphatidylglycerol (15-methyl-hexadecanoyl, iso-C17) <-> cardiolipin (15-methyl-hexadecanoyl, iso-C17) + Glycerol  (cytosol)
   Genes: ERR1204045.contigs.RAST.CDS.4177 or ERR1204045.contigs.RAST.CDS.1114

31. Phosphatidylserine syntase (n-C18:0), EC 2.7.8.8
   CDP-1,2-dioctadecanoylglycerol + L-serine -> CMP + H+ + phosphatidylserine (dioctadecanoyl, n-C18:0)  (cytosol)
   Genes: ERR1204045.contigs.RAST.CDS.1095

32. Phosphatidylserine decarboxylase (n-C18:0), EC 4.1.1.65
   H+ + phosphatidylserine (dioctadecanoyl, n-C18:0) -> CO2 + phosphatidylethanolamine (dioctadecanoyl, n-C18:0)  (cytosol)
   Genes: ERR1204045.contigs.RAST.CDS.1096

33. palmitoyl-1-acylglycerol-3-phosphate O-acyltransferase, EC 2.3.1.51
   1-hexadecanoyl-sn-glycerol 3-phosphate + Palmitoyl-CoA (n-C16:0CoA) -> CoA + 1,2-dihexadecanoyl-sn-glycerol 3-phosphate  (cytosol)
   Genes: ERR1204045.contigs.RAST.CDS.4433

34. CDP-diacylglycerol synthetase (n-C16:0), EC 2.7.7.41
   CTP + H+ + 1,2-dihexadecanoyl-sn-glycerol 3-phosphate -> CDP-1,2-dihexadecanoylglycerol + Diphosphate  (cytosol)
   Genes: ERR1204045.contigs.RAST.CDS.1131

35. Phosphatidylserine syntase (n-C16:0), EC 2.7.8.8
   CDP-1,2-dihexadecanoylglycerol + L-serine -> CMP + H+ + phosphatidylserine (dihexadecanoyl, n-C16:0)  (cytosol)
   Genes: ERR1204045.contigs.RAST.CDS.1095

36. Phosphatidylserine decarboxylase (n-C16:0), EC 4.1.1.65
   H+ + phosphatidylserine (dihexadecanoyl, n-C16:0) -> CO2 + phosphatidylethanolamine (dihexadecanoyl, n-C16:0)  (cytosol)
   Genes: ERR1204045.contigs.RAST.CDS.1096

37. isotetradecanoyl-1-acylglycerol-3-phosphate O-acyltransferase, EC 2.3.1.51
   1-isotetradecanoyl-sn-glycerol 3-phosphate (12-methyl-tridecanoyl, iso-C14) + fa1coa,Iso-C14:0 CoA Isotetradecanoyl-CoA -> CoA + H+ + 1,2-diisotetradecanoyl-sn-glycerol 3-phosphate (12-methyl-tridecanoyl, iso-C14)  (cytosol)
   Genes: ERR1204045.contigs.RAST.CDS.4433

38. isotetradecanoyl-phosphatidate cytidylyltransferase, EC 2.7.7.41
   CTP + H+ + 1,2-diisotetradecanoyl-sn-glycerol 3-phosphate (12-methyl-tridecanoyl, iso-C14) -> CDP-1,2-diisotetradecanoylglycerol (12-methyl-tridecanoyl, iso-C14) + Diphosphate  (cytosol)
   Genes: ERR1204045.contigs.RAST.CDS.1131

39. isotetradecanoyl-CDPdiacylglycerol-serine O-phosphatidyltransferase, EC 2.7.8.8
   CDP-1,2-diisotetradecanoylglycerol (12-methyl-tridecanoyl, iso-C14) + L-serine -> CMP + H+ + Phosphatidylserine (12-methyl-tridecanoyl, iso-C14)  (cytosol)
   Genes: ERR1204045.contigs.RAST.CDS.1095

40. isotetradecanoyl-phosphatidylserine decarboxylase, EC 4.1.1.65
   H+ + Phosphatidylserine (12-methyl-tridecanoyl, iso-C14) -> CO2 + Phosphatidylethanolamine (12-methyl-tridecanoyl, iso-C14)  (cytosol)
   Genes: ERR1204045.contigs.RAST.CDS.1096

41. isopentadecanoyl-1-acylglycerol-3-phosphate O-acyltransferase, EC 2.3.1.51
   1-isopentadecanoyl-sn-glycerol 3-phosphate (13-methyl-tetradecanoyl, iso-C15) + fa3coa,Iso-C15:0 CoA Isopentadecanoyl-CoA -> CoA + H+ + 1,2-diisopentadecanoyl-sn-glycerol 3-phosphate (13-methyl-tetradecanoyl, iso-C15)  (cytosol)
   Genes: ERR1204045.contigs.RAST.CDS.4433

42. isopentadecanoyl-phosphatidate cytidylyltransferase, EC 2.7.7.41
   CTP + H+ + 1,2-diisopentadecanoyl-sn-glycerol 3-phosphate (13-methyl-tetradecanoyl, iso-C15) -> CDP-1,2-diisopentadecanoylglycerol (13-methyl-tetradecanoyl, iso-C15) + Diphosphate  (cytosol)
   Genes: ERR1204045.contigs.RAST.CDS.1131

43. isopentadecanoyl-CDPdiacylglycerol-serine O-phosphatidyltransferase, EC 2.7.8.8
   CDP-1,2-diisopentadecanoylglycerol (13-methyl-tetradecanoyl, iso-C15) + L-serine -> CMP + H+ + Phosphatidylserine (13-methyl-tetradecanoyl, iso-C15)  (cytosol)
   Genes: ERR1204045.contigs.RAST.CDS.1095

44. isopentadecanoyl-phosphatidylserine decarboxylase, EC 4.1.1.65
   H+ + Phosphatidylserine (13-methyl-tetradecanoyl, iso-C15) -> CO2 + Phosphatidylethanolamine (13-methyl-tetradecanoyl, iso-C15)  (cytosol)
   Genes: ERR1204045.contigs.RAST.CDS.1096

45. isoheptadecanoyl-1-acylglycerol-3-phosphate O-acyltransferase, EC 2.3.1.51
   1-isoheptadecanoyl-sn-glycerol 3-phosphate (15-methyl-hexadecanoyl, iso-C17) + fa11coa, Iso-C17:0 CoA Isoheptadecanoyl-CoA -> CoA + 1,2-diisoheptadecanoyl-sn-glycerol 3-phosphate (15-methyl-hexadecanoyl, iso-C17)  (cytosol)
   Genes: ERR1204045.contigs.RAST.CDS.4433

46. isoheptadecanoyl-phosphatidate cytidylyltransferase, EC 2.7.7.41
   CTP + H+ + 1,2-diisoheptadecanoyl-sn-glycerol 3-phosphate (15-methyl-hexadecanoyl, iso-C17) -> CDP-1,2-diisoheptadecanoylglycerol (15-methyl-hexadecanoyl, iso-C17) + Diphosphate  (cytosol)
   Genes: ERR1204045.contigs.RAST.CDS.1131

47. isoheptadecanoyl-CDPdiacylglycerolsn-glycerol-3-phosphate 3-phosphatidyltransferase, EC 2.7.8.5
   CDP-1,2-diisoheptadecanoylglycerol (15-methyl-hexadecanoyl, iso-C17) + Glycerol 3-phosphate -> CMP + H+ + Phosphatidylglycerophosphate (15-methyl-hexadecanoyl, iso-C17)  (cytosol)

48. isoheptadecanoyl-Phosphatidylglycerophosphate phosphohydrolase, EC 3.1.3.27
   H2O + Phosphatidylglycerophosphate (15-methyl-hexadecanoyl, iso-C17) -> Phosphatidylglycerol (15-methyl-hexadecanoyl, iso-C17) + phosphate  (cytosol)

49. isoheptadecanoyl-CDPdiacylglycerol-serine O-phosphatidyltransferase, EC 2.7.8.8
   CDP-1,2-diisoheptadecanoylglycerol (15-methyl-hexadecanoyl, iso-C17) + L-serine -> CMP + H+ + Phosphatidylserine (15-methyl-hexadecanoyl, iso-C17)  (cytosol)
   Genes: ERR1204045.contigs.RAST.CDS.1095

50. isoheptadecanoyl-phosphatidylserine decarboxylase, EC 4.1.1.65
   H+ + Phosphatidylserine (15-methyl-hexadecanoyl, iso-C17) -> CO2 + Phosphatidylethanolamine (15-methyl-hexadecanoyl, iso-C17)  (cytosol)
   Genes: ERR1204045.contigs.RAST.CDS.1096

51. isoheptadecanoyl-glycerol-3-phosphate O-acyltransferase, EC 2.3.1.15
   Glycerol 3-phosphate + fa11coa, Iso-C17:0 CoA Isoheptadecanoyl-CoA -> 1-isoheptadecanoyl-sn-glycerol 3-phosphate (15-methyl-hexadecanoyl, iso-C17) + CoA  (cytosol)

52. isohexadecanoyl-1-acylglycerol-3-phosphate O-acyltransferase, EC 2.3.1.51
   1-isohexadecanoyl-sn-glycerol 3-phosphate (14-methyl-pentadecanoyl, iso-C16) + fa6coa,Iso-C16:0 CoA Isohexadecanoyl-CoA -> CoA + H+ + 1,2-diisohexadecanoyl-sn-glycerol 3-phosphate (14-methyl-pentadecanoyl, iso-C16)  (cytosol)
   Genes: ERR1204045.contigs.RAST.CDS.4433

53. isohexadecanoyl-phosphatidate cytidylyltransferase, EC 2.7.7.41
   CTP + H+ + 1,2-diisohexadecanoyl-sn-glycerol 3-phosphate (14-methyl-pentadecanoyl, iso-C16) -> CDP-1,2-diisohexadecanoylglycerol (14-methyl-pentadecanoyl, iso-C16) + Diphosphate  (cytosol)
   Genes: ERR1204045.contigs.RAST.CDS.1131

54. isohexadecanoyl-CDPdiacylglycerol-serine O-phosphatidyltransferase, EC 2.7.8.8
   CDP-1,2-diisohexadecanoylglycerol (14-methyl-pentadecanoyl, iso-C16) + L-serine -> CMP + H+ + Phosphatidylserine (14-methyl-pentadecanoyl, iso-C16)  (cytosol)
   Genes: ERR1204045.contigs.RAST.CDS.1095

55. isohexadecanoyl-phosphatidylserine decarboxylase, EC 4.1.1.65
   H+ + Phosphatidylserine (14-methyl-pentadecanoyl, iso-C16) -> CO2 + Phosphatidylethanolamine (14-methyl-pentadecanoyl, iso-C16)  (cytosol)
   Genes: ERR1204045.contigs.RAST.CDS.1096

56. anteisopentadecanoyl-1-acylglycerol-3-phosphate O-acyltransferase, EC 2.3.1.51
   1-anteisopentadecanoyl-sn-glycerol 3-phosphate (12-methyl-tetradecanoyl, anteiso-C15) + fa4coa,Anteiso-C15:0 CoA Anteisopentadecanoyl-CoA -> CoA + H+ + 1,2-dianteisopentadecanoyl-sn-glycerol 3-phosphate (12-methyl-tetradecanoyl, anteiso-C15)  (cytosol)
   Genes: ERR1204045.contigs.RAST.CDS.4433

57. anteisopentadecanoyl-phosphatidate cytidylyltransferase, EC 2.7.7.41
   CTP + H+ + 1,2-dianteisopentadecanoyl-sn-glycerol 3-phosphate (12-methyl-tetradecanoyl, anteiso-C15) -> CDP-1,2-dianteisopentadecanoylglycerol (12-methyl-tetradecanoyl, anteiso-C15) + Diphosphate  (cytosol)
   Genes: ERR1204045.contigs.RAST.CDS.1131

58. anteisopentadecanoyl-CDPdiacylglycerol-serine O-phosphatidyltransferase, EC 2.7.8.8
   CDP-1,2-dianteisopentadecanoylglycerol (12-methyl-tetradecanoyl, anteiso-C15) + L-serine -> CMP + H+ + Phosphatidylserine (12-methyl-tetradecanoyl, anteiso-C15)  (cytosol)
   Genes: ERR1204045.contigs.RAST.CDS.1095

59. anteisopentadecanoyl-phosphatidylserine decarboxylase, EC 4.1.1.65
   H+ + Phosphatidylserine (12-methyl-tetradecanoyl, anteiso-C15) -> CO2 + Phosphatidylethanolamine (12-methyl-tetradecanoyl, anteiso-C15)  (cytosol)
   Genes: ERR1204045.contigs.RAST.CDS.1096

60. anteisoheptadecanoyl-1-acylglycerol-3-phosphate O-acyltransferase, EC 2.3.1.51
   1-anteisoheptadecanoyl-sn-glycerol 3-phosphate (14-methyl-hexadecanoyl, anteiso-C17) + fa12coa,Anteiso-C17:0 CoA Anteisoheptadecanoyl-CoA -> CoA + 1,2-dianteisoheptadecanoyl-sn-glycerol 3-phosphate (14-methyl-hexadecanoyl, anteiso-C17)  (cytosol)
   Genes: ERR1204045.contigs.RAST.CDS.4433

61. anteisoheptadecanoyl-phosphatidate cytidylyltransferase, EC 2.7.7.41
   CTP + H+ + 1,2-dianteisoheptadecanoyl-sn-glycerol 3-phosphate (14-methyl-hexadecanoyl, anteiso-C17) -> CDP-1,2-dianteisoheptadecanoylglycerol (14-methyl-hexadecanoyl, anteiso-C17) + Diphosphate  (cytosol)
   Genes: ERR1204045.contigs.RAST.CDS.1131

62. anteisoheptadecanoyl-CDPdiacylglycerolsn-glycerol-3-phosphate 3-phosphatidyltransferase, EC 2.7.8.5
   CDP-1,2-dianteisoheptadecanoylglycerol (14-methyl-hexadecanoyl, anteiso-C17) + Glycerol 3-phosphate -> CMP + H+ + Phosphatidylglycerophosphate (14-methyl-hexadecanoyl, anteiso-C17)  (cytosol)

63. anteisoheptadecanoyl-Phosphatidylglycerophosphate phosphohydrolase, EC 3.1.3.27
   H2O + Phosphatidylglycerophosphate (14-methyl-hexadecanoyl, anteiso-C17) -> Phosphatidylglycerol (14-methyl-hexadecanoyl, anteiso-C17) + phosphate  (cytosol)

64. anteisoheptadecanoyl-CDPdiacylglycerol-serine O-phosphatidyltransferase, EC 2.7.8.8
   CDP-1,2-dianteisoheptadecanoylglycerol (14-methyl-hexadecanoyl, anteiso-C17) + L-serine -> CMP + H+ + Phosphatidylserine (14-methyl-hexadecanoyl, anteiso-C17)  (cytosol)
   Genes: ERR1204045.contigs.RAST.CDS.1095

65. anteisoheptadecanoyl-phosphatidylserine decarboxylase, EC 4.1.1.65
   H+ + Phosphatidylserine (14-methyl-hexadecanoyl, anteiso-C17) -> CO2 + Phosphatidylethanolamine (14-methyl-hexadecanoyl, anteiso-C17)  (cytosol)
   Genes: ERR1204045.contigs.RAST.CDS.1096

66. anteisoheptadecanoyl-glycerol-3-phosphate O-acyltransferase, EC 2.3.1.15
   fa12coa,Anteiso-C17:0 CoA Anteisoheptadecanoyl-CoA + Glycerol 3-phosphate -> 1-anteisoheptadecanoyl-sn-glycerol 3-phosphate (14-methyl-hexadecanoyl, anteiso-C17) + CoA  (cytosol)

67. CDP-diacylglycerol synthetase (n-C12:0), EC 2.7.7.41
   CTP + H+ + 1,2-didodecanoyl-sn-glycerol 3-phosphate -> CDP-1,2-didodecanoylglycerol + Diphosphate  (cytosol)
   Genes: ERR1204045.contigs.RAST.CDS.1131

68. Phosphatidylserine syntase (n-C12:0), EC 2.7.8.8
   CDP-1,2-didodecanoylglycerol + L-serine -> CMP + H+ + phosphatidylserine (didodecanoyl, n-C12:0)  (cytosol)
   Genes: ERR1204045.contigs.RAST.CDS.1095

69. Phosphatidylserine decarboxylase (n-C12:0), EC 4.1.1.65
   H+ + phosphatidylserine (didodecanoyl, n-C12:0) -> CO2 + phosphatidylethanolamine (didodecanoyl, n-C12:0)  (cytosol)
   Genes: ERR1204045.contigs.RAST.CDS.1096

70. 1-tetradecanoyl-sn-glycerol 3-phosphate O-acyltransferase (n-C14:0), EC 2.3.1.51
   1-tetradecanoyl-sn-glycerol 3-phosphate + Myristoyl-ACP (n-C14:0ACP) -> acyl carrier protein + 1,2-ditetradecanoyl-sn-glycerol 3-phosphate  (cytosol)
   Genes: ERR1204045.contigs.RAST.CDS.4433

71. 1-tetradec-7-enoyl-sn-glycerol 3-phosphate O-acyltransferase (n-C14:1), EC 2.3.1.51
   1-tetradec-7-enoyl-sn-glycerol 3-phosphate + cis-tetradec-7-enoyl-[acyl-carrier protein] (n-C14:1) -> acyl carrier protein + 1,2-ditetradec-7-enoyl-sn-glycerol 3-phosphate  (cytosol)
   Genes: ERR1204045.contigs.RAST.CDS.4433

72. CDP-diacylglycerol synthetase (n-C14:1), EC 2.7.7.41
   CTP + H+ + 1,2-ditetradec-7-enoyl-sn-glycerol 3-phosphate -> CDP-1,2-ditetradec-7-enoylglycerol + Diphosphate  (cytosol)
   Genes: ERR1204045.contigs.RAST.CDS.1131

73. Phosphatidylserine syntase (n-C14:1), EC 2.7.8.8
   CDP-1,2-ditetradec-7-enoylglycerol + L-serine -> CMP + H+ + phosphatidylserine (ditetradec-7-enoyl, n-C14:1)  (cytosol)
   Genes: ERR1204045.contigs.RAST.CDS.1095

74. Phosphatidylserine decarboxylase (n-C14:1), EC 4.1.1.65
   H+ + phosphatidylserine (ditetradec-7-enoyl, n-C14:1) -> CO2 + phosphatidylethanolamine (ditetradec-7-enoyl, n-C14:1)  (cytosol)
   Genes: ERR1204045.contigs.RAST.CDS.1096

75. 1-hexadecanoyl-sn-glycerol 3-phosphate O-acyltransferase (n-C16:0), EC 2.3.1.51
   1-hexadecanoyl-sn-glycerol 3-phosphate + Palmitoyl-ACP (n-C16:0ACP) -> acyl carrier protein + 1,2-dihexadecanoyl-sn-glycerol 3-phosphate  (cytosol)
   Genes: ERR1204045.contigs.RAST.CDS.4433

76. 1-hexadec-7-enoyl-sn-glycerol 3-phosphate O-acyltransferase (n-C16:1), EC 2.3.1.51
   1-hexadec-9-enoyl-sn-glycerol 3-phosphate + cis-hexadec-9-enoyl-[acyl-carrier protein] (n-C16:1) -> acyl carrier protein + 1,2-dihexadec-9-enoyl-sn-glycerol 3-phosphate  (cytosol)
   Genes: ERR1204045.contigs.RAST.CDS.4433

77. CDP-diacylglycerol synthetase (n-C16:1), EC 2.7.7.41
   CTP + H+ + 1,2-dihexadec-9-enoyl-sn-glycerol 3-phosphate -> CDP-1,2-dihexadec-9-enoylglycerol + Diphosphate  (cytosol)
   Genes: ERR1204045.contigs.RAST.CDS.1131

78. Phosphatidylserine syntase (n-C16:1), EC 2.7.8.8
   CDP-1,2-dihexadec-9-enoylglycerol + L-serine -> CMP + H+ + phosphatidylserine (dihexadec-9-enoyl, n-C16:1)  (cytosol)
   Genes: ERR1204045.contigs.RAST.CDS.1095

79. Phosphatidylserine decarboxylase (n-C16:1), EC 4.1.1.65
   H+ + phosphatidylserine (dihexadec-9-enoyl, n-C16:1) -> CO2 + phosphatidylethanolamine (dihexadec-9enoyl, n-C16:1)  (cytosol)
   Genes: ERR1204045.contigs.RAST.CDS.1096

80. 1-octadecanoyl-sn-glycerol 3-phosphate O-acyltransferase (n-C18:0), EC 2.3.1.51
   1-octadecanoyl-sn-glycerol 3-phosphate + Octadecanoyl-ACP (n-C18:0ACP) -> acyl carrier protein + 1,2-dioctadecanoyl-sn-glycerol 3-phosphate  (cytosol)
   Genes: ERR1204045.contigs.RAST.CDS.4433

81. 1-octadec-7-enoyl-sn-glycerol 3-phosphate O-acyltransferase (n-C18:1), EC 2.3.1.51
   1-octadec-11-enoyl-sn-glycerol 3-phosphate + cis-octadec-11-enoyl-[acyl-carrier protein] (n-C18:1) -> acyl carrier protein + 1,2-dioctadec-11-enoyl-sn-glycerol 3-phosphate  (cytosol)
   Genes: ERR1204045.contigs.RAST.CDS.4433

82. CDP-diacylglycerol synthetase (n-C18:1), EC 2.7.7.41
   CTP + H+ + 1,2-dioctadec-11-enoyl-sn-glycerol 3-phosphate -> CDP-1,2-dioctadec-11-enoylglycerol + Diphosphate  (cytosol)
   Genes: ERR1204045.contigs.RAST.CDS.1131

83. Phosphatidylserine syntase (n-C18:1), EC 2.7.8.8
   CDP-1,2-dioctadec-11-enoylglycerol + L-serine -> CMP + H+ + phosphatidylserine (dioctadec-11-enoyl, n-C18:1)  (cytosol)
   Genes: ERR1204045.contigs.RAST.CDS.1095

84. Phosphatidylserine decarboxylase (n-C18:1), EC 4.1.1.65
   H+ + phosphatidylserine (dioctadec-11-enoyl, n-C18:1) -> CO2 + phosphatidylethanolamine (dioctadec-11-enoyl, n-C18:1)  (cytosol)
   Genes: ERR1204045.contigs.RAST.CDS.1096

85. diacylglycerol kinase (n-C12:0), EC 2.7.1.107
   1,2-Diacyl-sn-glycerol (didodecanoyl, n-C12:0) + ATP -> ADP + H+ + 1,2-didodecanoyl-sn-glycerol 3-phosphate  (cytosol)
   Genes: ERR1204045.contigs.RAST.CDS.1433

86. diacylglycerol kinase (n-C14:0), EC 2.7.1.107
   1,2-Diacyl-sn-glycerol (ditetradecanoyl, n-C14:0) + ATP -> ADP + H+ + 1,2-ditetradecanoyl-sn-glycerol 3-phosphate  (cytosol)
   Genes: ERR1204045.contigs.RAST.CDS.1433

87. diacylglycerol kinase (n-C14:1), EC 2.7.1.107
   1,2-Diacyl-sn-glycerol (ditetradec-7-enoyl, n-C14:1) + ATP -> ADP + H+ + 1,2-ditetradec-7-enoyl-sn-glycerol 3-phosphate  (cytosol)
   Genes: ERR1204045.contigs.RAST.CDS.1433

88. diacylglycerol kinase (n-C16:0), EC 2.7.1.107
   1,2-Diacyl-sn-glycerol (dihexadecanoyl, n-C16:0) + ATP -> ADP + H+ + 1,2-dihexadecanoyl-sn-glycerol 3-phosphate  (cytosol)
   Genes: ERR1204045.contigs.RAST.CDS.1433

89. diacylglycerol kinase (n-C16:1), EC 2.7.1.107
   1,2-Diacyl-sn-glycerol (dihexadec-9-enoyl, n-C16:1) + ATP -> ADP + H+ + 1,2-dihexadec-9-enoyl-sn-glycerol 3-phosphate  (cytosol)
   Genes: ERR1204045.contigs.RAST.CDS.1433

90. diacylglycerol kinase (n-C18:0), EC 2.7.1.107
   1,2-Diacyl-sn-glycerol (dioctadecanoyl, n-C18:0) + ATP -> ADP + H+ + 1,2-dioctadecanoyl-sn-glycerol 3-phosphate  (cytosol)
   Genes: ERR1204045.contigs.RAST.CDS.1433

91. diacylglycerol kinase (n-C18:1), EC 2.7.1.107
   1,2-Diacyl-sn-glycerol (dioctadec-11-enoyl, n-C18:1) + ATP -> ADP + H+ + 1,2-dioctadec-11-enoyl-sn-glycerol 3-phosphate  (cytosol)
   Genes: ERR1204045.contigs.RAST.CDS.1433

92. Glycerophosphodiester Phosphodiesterase (Glycerophosphocholine), EC 3.1.4.2, 3.1.4.46
   sn-Glycero-3-phosphocholine + H2O -> Choline + Glycerol 3-phosphate + H+  (cytosol)
   Genes: ERR1204045.contigs.RAST.CDS.1710 or ERR1204045.contigs.RAST.CDS.2767 or ERR1204045.contigs.RAST.CDS.909

93. Glycerol-3-Phosphate Dehydrogenase (NAD), EC 1.1.1.94
   Glycerol 3-phosphate + NAD+ <-> Dihydroxyacetone phosphate + H+ + NADH  (cytosol)
   Genes: ERR1204045.contigs.RAST.CDS.1168

94. Alkaline Phosphatase, EC 3.1.3.1
   Dihydroxyacetone phosphate + H2O -> glycerone + phosphate  (cytosol)
   Genes: ERR1204045.contigs.RAST.CDS.736 or ERR1204045.contigs.RAST.CDS.353

95. glycerol-3-phosphate dehydrogenase (NADP), EC 1.1.1.94
   Glycerol 3-phosphate + NADP+ -> Dihydroxyacetone phosphate + H+ + NADPH  (cytosol)
   Genes: ERR1204045.contigs.RAST.CDS.1168

96. Glycerophosphodiester phosphodiesterase (Glycerophosphoethanolamine), EC 3.1.4.46
   sn-Glycero-3-phosphoethanolamine + H2O -> Ethanolamine + Glycerol 3-phosphate + H+  (cytosol)
   Genes: ERR1204045.contigs.RAST.CDS.909 or ERR1204045.contigs.RAST.CDS.2767 or ERR1204045.contigs.RAST.CDS.1710

97. Glycerophosphodiester phosphodiesterase (Glycerophosphoglycerol), EC 3.1.4.46
   Glycerophosphoglycerol + H2O -> Glycerol 3-phosphate + Glycerol + H+  (cytosol)
   Genes: ERR1204045.contigs.RAST.CDS.2767 or ERR1204045.contigs.RAST.CDS.1710 or ERR1204045.contigs.RAST.CDS.909

98. anteisoheptadecanoyl-Diacylglycerol kinase, EC 2.7.1.107
   1,2-Dianteisoheptadecanoyl-sn-glycerol + ATP -> ADP + H+ + 1,2-dianteisoheptadecanoyl-sn-glycerol 3-phosphate (14-methyl-hexadecanoyl, anteiso-C17)  (cytosol)
   Genes: ERR1204045.contigs.RAST.CDS.1433

99. anteisopentadecanoyl-Diacylglycerol kinase, EC 2.7.1.107
   1,2-Dianteisopentadecanoyl-sn-glycerol + ATP -> ADP + H+ + 1,2-dianteisopentadecanoyl-sn-glycerol 3-phosphate (12-methyl-tetradecanoyl, anteiso-C15)  (cytosol)
   Genes: ERR1204045.contigs.RAST.CDS.1433

100. isoheptadecanoyl-Diacylglycerol kinase, EC 2.7.1.107
   1,2-Diisoheptadecanoyl-sn-glycerol + ATP -> ADP + H+ + 1,2-diisoheptadecanoyl-sn-glycerol 3-phosphate (15-methyl-hexadecanoyl, iso-C17)  (cytosol)
   Genes: ERR1204045.contigs.RAST.CDS.1433

101. isohexadecanoyl-Diacylglycerol kinase, EC 2.7.1.107
   1,2-Diisohexadecanoyl-sn-glycerol + ATP -> ADP + H+ + 1,2-diisohexadecanoyl-sn-glycerol 3-phosphate (14-methyl-pentadecanoyl, iso-C16)  (cytosol)
   Genes: ERR1204045.contigs.RAST.CDS.1433

102. isopentadecanoyl-Diacylglycerol kinase, EC 2.7.1.107
   1,2-Diisopentadecanoyl-sn-glycerol + ATP -> ADP + H+ + 1,2-diisopentadecanoyl-sn-glycerol 3-phosphate (13-methyl-tetradecanoyl, iso-C15)  (cytosol)
   Genes: ERR1204045.contigs.RAST.CDS.1433

103. isotetradecanoyl-Diacylglycerol kinase, EC 2.7.1.107
   1,2-Diisotetradecanoyl-sn-glycerol + ATP -> ADP + H+ + 1,2-diisotetradecanoyl-sn-glycerol 3-phosphate (12-methyl-tridecanoyl, iso-C14)  (cytosol)
   Genes: ERR1204045.contigs.RAST.CDS.1433

Genes: ERR1204045.contigs.RAST.CDS.3653, ERR1204045.contigs.RAST.CDS.4433, ERR1204045.contigs.RAST.CDS.736, ERR1204045.contigs.RAST.CDS.353, ERR1204045.contigs.RAST.CDS.1114, ERR1204045.contigs.RAST.CDS.4177, ERR1204045.contigs.RAST.CDS.1433, ERR1204045.contigs.RAST.CDS.1131, ERR1204045.contigs.RAST.CDS.1168, ERR1204045.contigs.RAST.CDS.1710, ERR1204045.contigs.RAST.CDS.2767, ERR1204045.contigs.RAST.CDS.909, ERR1204045.contigs.RAST.CDS.1096, ERR1204045.contigs.RAST.CDS.1095

Subsystem: Glycerophospholipid metabolism